Tropane, piperidine and pyridine alkaloid biosynthesis in Streptococcus salivarius (strain JIM8777)
Subsystem of Path2Models BMID000000142064, a genome-scale metabolic model of Streptococcus salivarius (strain JIM8777). It holds 2 reactions and 1 gene.
The model assigns no subsystems; reactions are grouped by the KEGG pathway of their KEGG reaction, so a group may be only a fragment of its pathway. Arrows are two-way because the pipeline did not curate directions.

reaction | equation | compartment | EC | gene rule | PMID
L-Phenylalanine:2-oxoglutarate aminotransferase | 2-oxoglutarate + L-phenylalanine ⇌ keto-phenylpyruvate + L-glutamate | intracellular | 2.6.1.1, 2.6.1.24, 2.6.1.42, 2.6.1.5, 2.6.1.57, 2.6.1.58, 2.6.1.60, 2.6.1.7, 2.6.1.9 | hisC | -
L-phenylalanine:pyruvate aminotransferase | pyruvate + L-phenylalanine ⇌ keto-phenylpyruvate + L-alanine zwitterion | intracellular | 2.6.1.58 | hisC | -